One subsystem of SRR9219888.asm1 (Gibbons-Lab/2021_microbiome_course_data), a genome-scale metabolic model of an organism or community that the file does not name: 6 reactions and 4 genes.
The model file names no subsystems; reactions are grouped by the subsystem or pathway that their identifiers have in BiGG, VMH, KEGG or MetaCyc, so a group may be only a fragment of its pathway.

reaction | equation | compartment | EC | gene rule | PMID
MECDPDH4E | 2-C-methyl-D-erythritol 2,4-cyclodiphosphate + Reduced ferredoxin + H+ ⇌ Oxidized ferredoxin + 1-hydroxy-2-methyl-2-(E)-butenyl 4-diphosphate + H2O | cytosol | - | k141_132_62 | -
1-hydroxy-2-methyl-2-(E)-butenyl 4-diphosphate reductase (dmpp) | 1-hydroxy-2-methyl-2-(E)-butenyl 4-diphosphate + H+ + NADPH → Dimethylallyl diphosphate + H2O + NADP+ | cytosol | 1.17.1.2 | k141_317_82 | -
1-hydroxy-2-methyl-2-(E)-butenyl 4-diphosphate reductase (ipdp) | 1-hydroxy-2-methyl-2-(E)-butenyl 4-diphosphate + H+ + NADPH → H2O + Isopentenyl diphosphate + NADP+ | cytosol | 1.17.1.2 | k141_317_82 | -
Geranylgeranyltranstransferase | Geranylgeranyl diphosphate + Isopentenyl diphosphate → All trans Pentaprenyl diphosphate + Diphosphate | cytosol | 2.5.1.81 | k141_81_36 or k141_96_26 | -
Trans pentaprenyltranstransferase | Isopentenyl diphosphate + All trans Pentaprenyl diphosphate → All trans Hexaprenyl diphosphate + Diphosphate | cytosol | 2.5.1.- | k141_81_36 | -
2C-methyl-D-erythritol 2,4 cyclodiphosphate dehydratase | 2-C-methyl-D-erythritol 2,4-cyclodiphosphate + NADPH → 1-hydroxy-2-methyl-2-(E)-butenyl 4-diphosphate + H2O + NADP+ | cytosol | - | k141_132_62 | -

Genes: k141_317_82, k141_81_36, k141_96_26, k141_132_62

Subsystem: Terpenoid backbone biosynthesis